D-Glutamine and D-glutamate metabolism in Klebsiella pneumoniae (metagenomic species pangenome msp_0030)
Subsystem of Gut microbiome atlas model msp_0030, a genome-scale metabolic model of Klebsiella pneumoniae (metagenomic species pangenome msp_0030). It holds 3 reactions.
The model file names no subsystems; reactions are grouped by the subsystem or pathway that their identifiers have in BiGG, VMH, KEGG or MetaCyc, so a group may be only a fragment of its pathway.

reaction | equation | compartment | EC | gene rule | PMID
L-Glutamate racemase | L-Glutamate <-> D-Glutamate | cytosol | 5.1.1.3 | - | -
UDP-N-acetylmuramoyl-L-alanine:D-glutamate ligase(ADP-forming) | ATP + D-Glutamate + UDP-N-acetylmuramoyl-L-alanine -> ADP + Phosphate + H+ + UDP-N-acetylmuramoyl-L-alanyl-D-glutamate | cytosol | 6.3.2.9 | - | -
UDP-N-acetylmuramate:L-alanine ligase (ADP-forming) | ATP + L-Alanine + UDP-MurNAc -> ADP + Phosphate + H+ + UDP-N-acetylmuramoyl-L-alanine | cytosol | 6.3.2.8 | - | -